Reactions with no subsystem in an organism or community that the file does not name (part 2 of 3)
Subsystem of workspaceSIIIKEstillAddingMetsAndMBs12thSep (franciscozorrilla/Chalmers-iGEM2018), a genome-scale metabolic model of an organism or community that the file does not name. It holds 315 reactions and 168 genes.

101. inositolphosphotransferase (PI (1-18:1, 2-16:1) MIPC-D (C26)) (r_3423), EC 2.-.-.-
   mannosylinositol phosphorylceramide D (C26) + 1-phosphatidyl-1D-myo-inositol (1-18:1, 2-16:1) => inositol phosphomannosylinositol phosphoceramide D (C26) + diglyceride (1-18:1, 2-16:1)  (system)
   Genes: KQC44894.1
   Note: Included by getModelFromHomology

102. inositolphosphotransferase (PI (1-16:0, 2-18:1) MIPC-D (C26)) (r_3424), EC 2.-.-.-
   mannosylinositol phosphorylceramide D (C26) + 1-phosphatidyl-1D-myo-inositol (1-16:0, 2-18:1) => inositol phosphomannosylinositol phosphoceramide D (C26) + diglyceride (1-16:0, 2-18:1)  (system)
   Genes: KQC44894.1
   Note: Included by getModelFromHomology

103. inositolphosphotransferase (PI (1-16:1, 2-18:1) MIPC-D (C26)) (r_3425), EC 2.-.-.-
   mannosylinositol phosphorylceramide D (C26) + 1-phosphatidyl-1D-myo-inositol (1-16:1, 2-18:1) => inositol phosphomannosylinositol phosphoceramide D (C26) + diglyceride (1-16:1, 2-18:1)  (system)
   Genes: KQC44894.1
   Note: Included by getModelFromHomology

104. inositolphosphotransferase (PI (1-18:0, 2-18:1) MIPC-D (C26)) (r_3426), EC 2.-.-.-
   mannosylinositol phosphorylceramide D (C26) + 1-phosphatidyl-1D-myo-inositol (1-18:0, 2-18:1) => inositol phosphomannosylinositol phosphoceramide D (C26) + diglyceride (1-18:0, 2-18:1)  (system)
   Genes: KQC44894.1
   Note: Included by getModelFromHomology

105. inositolphosphotransferase (PI (1-18:1, 2-18:1) MIPC-D (C26)) (r_3427), EC 2.-.-.-
   mannosylinositol phosphorylceramide D (C26) + 1-phosphatidyl-1D-myo-inositol (1-18:1, 2-18:1) => inositol phosphomannosylinositol phosphoceramide D (C26) + diglyceride (1-18:1, 2-18:1)  (system)
   Genes: KQC44894.1
   Note: Included by getModelFromHomology

106. IPC synthase (PI (1-16:1, 2-16:1) ceramide-4 (C26)) (r_3501), EC 2.-.-.-
   ceramide-4 (C26) + 1-phosphatidyl-1D-myo-inositol (1-16:1, 2-16:1) => inositol-P-ceramide D (C26) + diglyceride (1-16:1, 2-16:1)  (system)
   Genes: KQC44633.1 and KQC42633.1
   Note: Included by getModelFromHomology

107. IPC synthase (PI (1-18:0, 2-16:1) ceramide-4 (C26)) (r_3502), EC 2.-.-.-
   ceramide-4 (C26) + 1-phosphatidyl-1D-myo-inositol (1-18:0, 2-16:1) => inositol-P-ceramide D (C26) + diglyceride (1-18:0, 2-16:1)  (system)
   Genes: KQC44633.1 and KQC42633.1
   Note: Included by getModelFromHomology

108. IPC synthase (PI (1-18:1, 2-16:1) ceramide-4 (C26)) (r_3503), EC 2.-.-.-
   ceramide-4 (C26) + 1-phosphatidyl-1D-myo-inositol (1-18:1, 2-16:1) => inositol-P-ceramide D (C26) + diglyceride (1-18:1, 2-16:1)  (system)
   Genes: KQC44633.1 and KQC42633.1
   Note: Included by getModelFromHomology

109. IPC synthase (PI (1-16:0, 2-18:1) ceramide-4 (C26)) (r_3504), EC 2.-.-.-
   ceramide-4 (C26) + 1-phosphatidyl-1D-myo-inositol (1-16:0, 2-18:1) => inositol-P-ceramide D (C26) + diglyceride (1-16:0, 2-18:1)  (system)
   Genes: KQC44633.1 and KQC42633.1
   Note: Included by getModelFromHomology

110. IPC synthase (PI (1-16:1, 2-18:1) ceramide-4 (C26)) (r_3505), EC 2.-.-.-
   ceramide-4 (C26) + 1-phosphatidyl-1D-myo-inositol (1-16:1, 2-18:1) => inositol-P-ceramide D (C26) + diglyceride (1-16:1, 2-18:1)  (system)
   Genes: KQC44633.1 and KQC42633.1
   Note: Included by getModelFromHomology

111. IPC synthase (PI (1-18:0, 2-18:1) ceramide-4 (C26)) (r_3506), EC 2.-.-.-
   ceramide-4 (C26) + 1-phosphatidyl-1D-myo-inositol (1-18:0, 2-18:1) => inositol-P-ceramide D (C26) + diglyceride (1-18:0, 2-18:1)  (system)
   Genes: KQC44633.1 and KQC42633.1
   Note: Included by getModelFromHomology

112. IPC synthase (PI (1-18:1, 2-18:1) ceramide-4 (C26)) (r_3507), EC 2.-.-.-
   ceramide-4 (C26) + 1-phosphatidyl-1D-myo-inositol (1-18:1, 2-18:1) => inositol-P-ceramide D (C26) + diglyceride (1-18:1, 2-18:1)  (system)
   Genes: KQC44633.1 and KQC42633.1
   Note: Included by getModelFromHomology

113. IPC synthase (PI (1-16:0, 2-16:1) ceramide-3 (C26)) (r_3484), EC 2.-.-.-
   ceramide-3 (C26) + 1-phosphatidyl-1D-myo-inositol (1-16:0, 2-16:1) => inositol-P-ceramide C (C26) + diglyceride (1-16:0, 2-16:1)  (system)
   Genes: KQC44633.1 and KQC42633.1
   Note: Included by getModelFromHomology

114. MIPC synthase (r_0754), EC 2.-.-.-, 2.4.-.-
   GDP-alpha-D-mannose + inositol-P-ceramide C (C26) => GDP + mannosylinositol phosphorylceramide C (C26)  (system)
   Genes: (KQC45452.1 and KQC40571.1) or KQC45567.1
   Note: Included by getModelFromHomology

115. inositolphosphotransferase (PI (1-16:0, 2-16:1) MIPC-C (C26)) (r_3404), EC 2.-.-.-
   mannosylinositol phosphorylceramide C (C26) + 1-phosphatidyl-1D-myo-inositol (1-16:0, 2-16:1) => inositol phosphomannosylinositol phosphoceramide C (C26) + diglyceride (1-16:0, 2-16:1)  (system)
   Genes: KQC44894.1
   Note: Included by getModelFromHomology

116. inositolphosphotransferase (PI (1-16:1, 2-16:1) MIPC-C (C26)) (r_3405), EC 2.-.-.-
   mannosylinositol phosphorylceramide C (C26) + 1-phosphatidyl-1D-myo-inositol (1-16:1, 2-16:1) => inositol phosphomannosylinositol phosphoceramide C (C26) + diglyceride (1-16:1, 2-16:1)  (system)
   Genes: KQC44894.1
   Note: Included by getModelFromHomology

117. inositolphosphotransferase (PI (1-18:0, 2-16:1) MIPC-C (C26)) (r_3406), EC 2.-.-.-
   mannosylinositol phosphorylceramide C (C26) + 1-phosphatidyl-1D-myo-inositol (1-18:0, 2-16:1) => inositol phosphomannosylinositol phosphoceramide C (C26) + diglyceride (1-18:0, 2-16:1)  (system)
   Genes: KQC44894.1
   Note: Included by getModelFromHomology

118. inositolphosphotransferase (PI (1-18:1, 2-16:1) MIPC-C (C26)) (r_3407), EC 2.-.-.-
   mannosylinositol phosphorylceramide C (C26) + 1-phosphatidyl-1D-myo-inositol (1-18:1, 2-16:1) => inositol phosphomannosylinositol phosphoceramide C (C26) + diglyceride (1-18:1, 2-16:1)  (system)
   Genes: KQC44894.1
   Note: Included by getModelFromHomology

119. inositolphosphotransferase (PI (1-16:0, 2-18:1) MIPC-C (C26)) (r_3408), EC 2.-.-.-
   mannosylinositol phosphorylceramide C (C26) + 1-phosphatidyl-1D-myo-inositol (1-16:0, 2-18:1) => inositol phosphomannosylinositol phosphoceramide C (C26) + diglyceride (1-16:0, 2-18:1)  (system)
   Genes: KQC44894.1
   Note: Included by getModelFromHomology

120. inositolphosphotransferase (PI (1-16:1, 2-18:1) MIPC-C (C26)) (r_3409), EC 2.-.-.-
   mannosylinositol phosphorylceramide C (C26) + 1-phosphatidyl-1D-myo-inositol (1-16:1, 2-18:1) => inositol phosphomannosylinositol phosphoceramide C (C26) + diglyceride (1-16:1, 2-18:1)  (system)
   Genes: KQC44894.1
   Note: Included by getModelFromHomology

121. inositolphosphotransferase (PI (1-18:0, 2-18:1) MIPC-C (C26)) (r_3410), EC 2.-.-.-
   mannosylinositol phosphorylceramide C (C26) + 1-phosphatidyl-1D-myo-inositol (1-18:0, 2-18:1) => inositol phosphomannosylinositol phosphoceramide C (C26) + diglyceride (1-18:0, 2-18:1)  (system)
   Genes: KQC44894.1
   Note: Included by getModelFromHomology

122. inositolphosphotransferase (PI (1-18:1, 2-18:1) MIPC-C (C26)) (r_3411), EC 2.-.-.-
   mannosylinositol phosphorylceramide C (C26) + 1-phosphatidyl-1D-myo-inositol (1-18:1, 2-18:1) => inositol phosphomannosylinositol phosphoceramide C (C26) + diglyceride (1-18:1, 2-18:1)  (system)
   Genes: KQC44894.1
   Note: Included by getModelFromHomology

123. IPC synthase (PI (1-16:1, 2-16:1) ceramide-3 (C26)) (r_3485), EC 2.-.-.-
   ceramide-3 (C26) + 1-phosphatidyl-1D-myo-inositol (1-16:1, 2-16:1) => inositol-P-ceramide C (C26) + diglyceride (1-16:1, 2-16:1)  (system)
   Genes: KQC44633.1 and KQC42633.1
   Note: Included by getModelFromHomology

124. IPC synthase (PI (1-18:0, 2-16:1) ceramide-3 (C26)) (r_3486), EC 2.-.-.-
   ceramide-3 (C26) + 1-phosphatidyl-1D-myo-inositol (1-18:0, 2-16:1) => inositol-P-ceramide C (C26) + diglyceride (1-18:0, 2-16:1)  (system)
   Genes: KQC44633.1 and KQC42633.1
   Note: Included by getModelFromHomology

125. IPC synthase (PI (1-18:1, 2-16:1) ceramide-3 (C26)) (r_3487), EC 2.-.-.-
   ceramide-3 (C26) + 1-phosphatidyl-1D-myo-inositol (1-18:1, 2-16:1) => inositol-P-ceramide C (C26) + diglyceride (1-18:1, 2-16:1)  (system)
   Genes: KQC44633.1 and KQC42633.1
   Note: Included by getModelFromHomology

126. IPC synthase (PI (1-16:0, 2-18:1) ceramide-3 (C26)) (r_3488), EC 2.-.-.-
   ceramide-3 (C26) + 1-phosphatidyl-1D-myo-inositol (1-16:0, 2-18:1) => inositol-P-ceramide C (C26) + diglyceride (1-16:0, 2-18:1)  (system)
   Genes: KQC44633.1 and KQC42633.1
   Note: Included by getModelFromHomology

127. IPC synthase (PI (1-16:1, 2-18:1) ceramide-3 (C26)) (r_3489), EC 2.-.-.-
   ceramide-3 (C26) + 1-phosphatidyl-1D-myo-inositol (1-16:1, 2-18:1) => inositol-P-ceramide C (C26) + diglyceride (1-16:1, 2-18:1)  (system)
   Genes: KQC44633.1 and KQC42633.1
   Note: Included by getModelFromHomology

128. IPC synthase (PI (1-18:0, 2-18:1) ceramide-3 (C26)) (r_3490), EC 2.-.-.-
   ceramide-3 (C26) + 1-phosphatidyl-1D-myo-inositol (1-18:0, 2-18:1) => inositol-P-ceramide C (C26) + diglyceride (1-18:0, 2-18:1)  (system)
   Genes: KQC44633.1 and KQC42633.1
   Note: Included by getModelFromHomology

129. IPC synthase (PI (1-18:1, 2-18:1) ceramide-3 (C26)) (r_3491), EC 2.-.-.-
   ceramide-3 (C26) + 1-phosphatidyl-1D-myo-inositol (1-18:1, 2-18:1) => inositol-P-ceramide C (C26) + diglyceride (1-18:1, 2-18:1)  (system)
   Genes: KQC44633.1 and KQC42633.1
   Note: Included by getModelFromHomology

130. D-arabinose 1-dehydrogenase (NAD) (r_0320), EC 1.1.1.116
   D-arabinose + NAD => D-arabinono-1,4-lactone + H+ + NADH  (system)
   Genes: KQC41805.1
   Note: Included by getModelFromHomology

131. deoxyhypusine synthase, cytosolic/mitochondrial (r_0331), EC 2.5.1.46
   H2O + spermidine + ubiquinone-6 => 4-aminobutanal + trimethylenediamine + ubiquinol-6  (system)
   Genes: KQC43505.1
   Note: Included by getModelFromHomology

132. dihydroneopterin monophosphate dephosphorylase (r_0348), EC 3.6.-.-
   7,8-dihydroneopterin 3'-phosphate + H2O => 7,8-dihydroneopterin + phosphate  (system)
   Genes: KQC45050.1
   Note: Included by getModelFromHomology

133. diphthine synthase (r_0359), EC 2.1.1.314
   2-(3-amino-3-carboxypropyl)-L-histidine + S-adenosyl-L-methionine => 2-[3-carboxy-3-(methylammonio)propyl]-L-histidine + H+ + S-adenosyl-L-homocysteine  (system)
   Genes: KQC42279.1
   Note: Included by getModelFromHomology

134. fumarate reductase (r_0454), EC 1.3.1.6
   FADH2 + fumarate <=> FAD + succinate  (system)
   Genes: KQC42931.1 or KQC44271.1
   Note: Included by getModelFromHomology

135. fumarate reductase (FMN) (r_1000), EC 1.3.1.6
   FMNH2 + fumarate <=> FMN + succinate  (system)
   Genes: KQC42931.1 or KQC44271.1
   Note: Included by getModelFromHomology

136. FMN reductase (r_0441), EC 1.5.1.39
   FMN + H+ + NADH => FMNH2 + NAD  (system)
   Genes: KQC42139.1
   Note: Included by getModelFromHomology

137. FMN reductase (r_0442), EC 1.5.1.39
   FMN + H+ + NADPH => FMNH2 + NADP(+)  (system)
   Genes: KQC42139.1
   Note: Included by getModelFromHomology

138. glutaminase (r_0475)
   H2O + L-glutamine => ammonium + L-glutamate  (system)
   Genes: KQC41644.1 or KQC41850.1 or KQC42830.1
   Note: Included by getModelFromHomology

139. 2-keto-4-methylthiobutyrate transamination (r_0026)
   4-methylthio-2-oxobutanoate + L-glutamate => 2-oxoglutarate + L-methionine  (system)
   Genes: KQC42840.1 or KQC43370.1 or KQC43439.1 or KQC44052.1
   Note: Included by getModelFromHomology

140. taurine dioxygenase (r_1029), EC 1.14.11.-
   2-oxoglutarate + oxygen + taurine => aminoacetaldehyde + carbon dioxide + H+ + succinate + sulphite  (system)
   Genes: KQC42080.1
   Note: Included by getModelFromHomology

141. heme O monooxygenase (r_0530), EC 1.18.1.6
   heme o + NADH + oxygen => H2O + heme a + NAD  (system)
   Genes: KQC44452.1 or (KQC44624.1 and KQC40390.1)
   Note: Included by getModelFromHomology

142. hnRNP arginine N-methyltransferase (r_0541), EC 2.1.1.-
   L-histidine + S-adenosyl-L-methionine => H+ + N(pros)-methyl-L-histidine + S-adenosyl-L-homocysteine  (system)
   Genes: KQC45450.1
   Note: Included by getModelFromHomology

143. hydrogen peroxide reductase (thioredoxin) (r_0550), EC 1.11.1.15
   hydrogen peroxide + TRX1 => 2 H2O + TRX1 disulphide  (system)
   Genes: (KQC43219.1 and KQC42167.1) or (KQC43692.1 and KQC42231.1) or (KQC43692.1 and KQC43219.1) or (KQC44553.1 and KQC42167.1) or KQC41742.1 or KQC42167.1 or KQC43692.1 or (KQC45361.1 and KQC45205.1)
   Note: Included by getModelFromHomology

144. lactaldehyde dehydrogenase (r_0696)
   (S)-lactaldehyde + H2O + NAD => (S)-lactate + 2 H+ + NADH  (system)
   Genes: KQC41275.1 or KQC43915.1 or KQC44014.1 or KQC44477.1
   Note: Included by getModelFromHomology

145. leukotriene A4 hydrolase (r_0703), EC 3.3.2.6
   H2O + leukotriene A4 <=> (5S,6S)-di-HETE  (system)
   Genes: KQC41393.1
   Note: Included by getModelFromHomology

146. leukotriene A4 hydrolase (r_0705), EC 3.3.2.6
   H2O + leukotriene A4 <=> Delta(6)-trans,Delta(8)-cis-leukotriene B4  (system)
   Genes: KQC41393.1
   Note: Included by getModelFromHomology

147. leukotriene A4 hydrolase (r_0707), EC 3.3.2.6
   H2O + leukotriene A4 <=> leukotriene B4  (system)
   Genes: KQC41393.1
   Note: Included by getModelFromHomology

148. NADH dehydrogenase, cytosolic/mitochondrial (r_0770), EC 1.6.5.9
   H+ + NADH + ubiquinone-6 => NAD + ubiquinol-6  (system)
   Genes: KQC41658.1 or KQC41898.1 or KQC45036.1
   Note: Included by getModelFromHomology

149. nicotinamide N-methyltransferase (r_0782), EC 2.1.1.-
   nicotinamide + S-adenosyl-L-methionine => 1-methylnicotinamide + S-adenosyl-L-homocysteine  (system)
   Genes: KQC42372.1
   Note: Included by getModelFromHomology

150. ribonucleoside-triphosphate reductase (ATP) (r_0970)
   ATP + TRX1 => dATP + H2O + TRX1 disulphide  (system)
   Genes: KQC42167.1 or KQC43692.1
   Note: Included by getModelFromHomology

151. ribonucleoside-triphosphate reductase (CTP) (r_0971)
   CTP + TRX1 => dCTP + H2O + TRX1 disulphide  (system)
   Genes: KQC42167.1 or KQC43692.1
   Note: Included by getModelFromHomology

152. ribonucleoside-triphosphate reductase (GTP) (r_0972)
   GTP + TRX1 => dGTP + H2O + TRX1 disulphide  (system)
   Genes: KQC42167.1 or KQC43692.1
   Note: Included by getModelFromHomology

153. ribonucleoside-triphosphate reductase (UTP) (r_0973)
   UTP + TRX1 => dUTP + H2O + TRX1 disulphide  (system)
   Genes: KQC42167.1 or KQC43692.1
   Note: Included by getModelFromHomology

154. serine O-acetyltransferase (r_0992)
   acetyl-CoA + L-serine => coenzyme A + O-acetyl-L-serine  (system)
   Genes: (KQC45820.1 and KQC43747.1 and KQC43560.1) or (KQC45820.1 and KQC43747.1) or KQC44998.1
   Note: Included by getModelFromHomology

155. trans-aconitate 3-methyltransferase (r_1046), EC 2.1.1.145
   S-adenosyl-L-methionine + trans-aconitate => (2E)-3-(methoxycarbonyl)pent-2-enedioic acid + S-adenosyl-L-homocysteine  (system)
   Genes: KQC44222.1
   Note: Included by getModelFromHomology

156. UDP-glucose:ergosterol glucosyltransferase (r_1068), EC 2.4.1.173
   ergosterol + UDP-D-glucose => ergosterol 3-beta-D-glucoside + H+ + UDP  (system)
   Genes: KQC42294.1
   Note: Included by getModelFromHomology

157. xanthine phosphoribosyltransferase (r_1091), EC 2.4.2.-
   9H-xanthine + PRPP => diphosphate + xanthosine-5-phosphate  (system)
   Genes: KQC42855.1 or KQC44601.1
   Note: Included by getModelFromHomology

158. yUMP synthetase (r_1095), EC 5.4.99.-, 5.4.99.25, 5.4.99.44, 5.4.99.45
   ribose-5-phosphate + uracil <=> H2O + pseudouridine 5'-phosphate  (system)
   Genes: KQC40429.1 or KQC41606.1 or KQC43933.1 or KQC44158.1
   Note: Included by getModelFromHomology

159. 5'-nucleotidase (GMP) (r_1619)
   GMP + H2O => guanosine + phosphate  (system)
   Genes: KQC44070.1 or KQC44348.1
   Note: Included by getModelFromHomology

160. 3-hydroxyacyl-thioester dehydratase (trans-but-2-enoyl-ACP) (r_2148), EC 4.2.1.-
   3-hydroxybutanoyl-ACP <=> H2O + trans-but-2-enoyl-ACP  (system)
   Genes: KQC43506.1
   Note: Included by getModelFromHomology

161. 3-hydroxyacyl-thioester dehydratase (trans-hex-2-enoyl-ACP) (r_2149), EC 4.2.1.-
   3-hydroxyhexanoyl-ACP <=> H2O + trans-hex-2-enoyl-ACP  (system)
   Genes: KQC43506.1
   Note: Included by getModelFromHomology

162. 3-hydroxyacyl-thioester dehydratase (trans-oct-2-enoyl-ACP) (r_2150), EC 4.2.1.-
   3-hydroxyoctanoyl-ACP <=> H2O + trans-oct-2-enoyl-ACP  (system)
   Genes: KQC43506.1
   Note: Included by getModelFromHomology

163. 2-enoyl-CoA hydratase (3-hydroxydecanoyl-CoA) (r_2248), EC 1.1.1.n12, 4.2.1.119
   H2O + trans-dec-2-enoyl-CoA => (R)-3-hydroxydecanoyl-CoA  (system)
   Genes: KQC42621.1
   Note: Included by getModelFromHomology

164. 3-hydroxyacyl-CoA dehydrogenase (3-oxodecanoyl-CoA) (r_2266), EC 1.1.1.n12, 4.2.1.119
   (R)-3-hydroxydecanoyl-CoA + NAD => 3-oxodecanoyl-CoA + H+ + NADH  (system)
   Genes: KQC42621.1
   Note: Included by getModelFromHomology

165. 2-enoyl-CoA hydratase (3-hydroxydodecanoyl-CoA) (r_2249), EC 1.1.1.n12, 4.2.1.119
   H2O + trans-dodec-2-enoyl-CoA => (R)-3-hydroxylauroyl-CoA  (system)
   Genes: KQC42621.1
   Note: Included by getModelFromHomology

166. 3-hydroxyacyl-CoA dehydrogenase (3-oxododecanoyl-CoA) (r_2267), EC 1.1.1.n12, 4.2.1.119
   (R)-3-hydroxylauroyl-CoA + NAD => 3-oxolauroyl-CoA + H+ + NADH  (system)
   Genes: KQC42621.1
   Note: Included by getModelFromHomology

167. 2-enoyl-CoA hydratase (3-hydroxytetradecanoyl-CoA) (r_2250), EC 1.1.1.n12, 4.2.1.119
   H2O + trans-tetradec-2-enoyl-CoA => (S)-3-hydroxytetradecanoyl-CoA  (system)
   Genes: KQC42621.1
   Note: Included by getModelFromHomology

168. 3-hydroxyacyl-CoA dehydrogenase (3-oxotetradecanoyl-CoA) (r_0057), EC 1.1.1.n12, 4.2.1.119
   (S)-3-hydroxytetradecanoyl-CoA + NAD => 3-oxotetradecanoyl-CoA + H+ + NADH  (system)
   Genes: KQC42621.1
   Note: Included by getModelFromHomology

169. 2-enoyl-CoA hydratase (3-hydroxyhexadecanoyl-CoA) (r_2251), EC 1.1.1.n12, 4.2.1.119
   H2O + hexadec-2-enoyl-CoA => (S)-3-hydroxypalmitoyl-CoA  (system)
   Genes: KQC42621.1
   Note: Included by getModelFromHomology

170. 3-hydroxyacyl-CoA dehydrogenase (3-oxohexadecanoyl-CoA) (r_2268), EC 1.1.1.n12, 4.2.1.119
   (S)-3-hydroxypalmitoyl-CoA + NAD => 3-oxopalmitoyl-CoA + H+ + NADH  (system)
   Genes: KQC42621.1
   Note: Included by getModelFromHomology

171. 2-enoyl-CoA hydratase (3-hydroxyoctadecanoyl-CoA) (r_2252), EC 1.1.1.n12, 4.2.1.119
   H2O + trans-octadec-2-enoyl-CoA => 3-hydroxyoctadecanoyl-CoA  (system)
   Genes: KQC42621.1
   Note: Included by getModelFromHomology

172. 3-hydroxyacyl-CoA dehydrogenase (3-oxooctadecanoyl-CoA) (r_2269), EC 1.1.1.n12, 4.2.1.119
   3-hydroxyoctadecanoyl-CoA + NAD => 3-oxooctadecanoyl-CoA + H+ + NADH  (system)
   Genes: KQC42621.1
   Note: Included by getModelFromHomology

173. 2-enoyl-CoA hydratase (3-hydroxyhexacosanoyl-CoA) (r_2253), EC 1.1.1.n12, 4.2.1.119
   H2O + trans-hexacos-2-enoyl-CoA => (S)-3-hydroxyhexacosanoyl-CoA  (system)
   Genes: KQC42621.1
   Note: Included by getModelFromHomology

174. 3-hydroxyacyl-CoA dehydrogenase (3-oxohexacosanoyl-CoA) (r_2270), EC 1.1.1.n12, 4.2.1.119
   (S)-3-hydroxyhexacosanoyl-CoA + NAD => 3-oxohexacosanoyl-CoA + H+ + NADH  (system)
   Genes: KQC42621.1
   Note: Included by getModelFromHomology

175. 2-enoyl-CoA hydratase (3-hydroxybutanoyl-CoA) (r_2254), EC 1.1.1.n12, 4.2.1.119
   H2O + but-2-enoyl-CoA => (R)-3-hydroxybutanoyl-CoA  (system)
   Genes: KQC42621.1
   Note: Included by getModelFromHomology

176. 3-hydroxyacyl-CoA dehydrogenase (3-oxobutanoyl-CoA) (r_2271), EC 1.1.1.n12, 4.2.1.119
   NAD + (R)-3-hydroxybutanoyl-CoA => acetoacetyl-CoA + H+ + NADH  (system)
   Genes: KQC42621.1
   Note: Included by getModelFromHomology

177. 2-enoyl-CoA hydratase (3-hydroxyhexanoyl-CoA) (r_2255), EC 1.1.1.n12, 4.2.1.119
   H2O + trans-hex-2-enoyl-CoA => (R)-3-hydroxyhexanoyl-CoA  (system)
   Genes: KQC42621.1
   Note: Included by getModelFromHomology

178. 3-hydroxyacyl-CoA dehydrogenase (3-oxohexanoyl-CoA) (r_2272), EC 1.1.1.n12, 4.2.1.119
   NAD + (R)-3-hydroxyhexanoyl-CoA => H+ + NADH + 3-oxohexanoyl-CoA  (system)
   Genes: KQC42621.1
   Note: Included by getModelFromHomology

179. 2-enoyl-CoA hydratase (3-hydroxyoctanoyl-CoA) (r_2256), EC 1.1.1.n12, 4.2.1.119
   H2O + trans-oct-2-enoyl-CoA => (R)-3-hydroxyoctanoyl-CoA  (system)
   Genes: KQC42621.1
   Note: Included by getModelFromHomology

180. 3-hydroxyacyl-CoA dehydrogenase (3-oxooctanoyl-CoA) (r_2273), EC 1.1.1.n12, 4.2.1.119
   NAD + (R)-3-hydroxyoctanoyl-CoA => H+ + NADH + 3-oxooctanoyl-CoA  (system)
   Genes: KQC42621.1
   Note: Included by getModelFromHomology

181. 2-enoyl-CoA hydratase (3-hydroxyicosanoyl-CoA) (r_2257), EC 1.1.1.n12, 4.2.1.119
   H2O + trans-icos-2-enoyl-CoA => (R)-3-hydroxyicosanoyl-CoA  (system)
   Genes: KQC42621.1
   Note: Included by getModelFromHomology

182. 3-hydroxyacyl-CoA dehydrogenase (3-oxoicosanoyl-CoA) (r_2274), EC 1.1.1.n12, 4.2.1.119
   NAD + (R)-3-hydroxyicosanoyl-CoA => H+ + NADH + 3-oxoicosanoyl-CoA  (system)
   Genes: KQC42621.1
   Note: Included by getModelFromHomology

183. 2-enoyl-CoA hydratase (3-hydroxydocosanoyl-CoA) (r_2258), EC 1.1.1.n12, 4.2.1.119
   H2O + trans-docos-2-enoyl-CoA => (R)-3-hydroxydocosanoyl-CoA  (system)
   Genes: KQC42621.1
   Note: Included by getModelFromHomology

184. 3-hydroxyacyl-CoA dehydrogenase (3-oxodocosanoyl-CoA) (r_2275), EC 1.1.1.n12, 4.2.1.119
   NAD + (R)-3-hydroxydocosanoyl-CoA => H+ + NADH + 3-oxodocosanoyl-CoA  (system)
   Genes: KQC42621.1
   Note: Included by getModelFromHomology

185. 2-enoyl-CoA hydratase (3-hydroxytetracosanoyl-CoA) (r_2259), EC 1.1.1.n12, 4.2.1.119
   H2O + trans-tetracos-2-enoyl-CoA => (R)-3-hydroxytetracosanoyl-CoA  (system)
   Genes: KQC42621.1
   Note: Included by getModelFromHomology

186. 3-hydroxyacyl-CoA dehydrogenase (3-oxotetracosanoyl-CoA) (r_2276), EC 1.1.1.n12, 4.2.1.119
   NAD + (R)-3-hydroxytetracosanoyl-CoA => H+ + NADH + 3-oxotetracosanoyl-CoA  (system)
   Genes: KQC42621.1
   Note: Included by getModelFromHomology

187. 2-enoyl-CoA hydratase (3-hydroxy-cis-hexadec-9-enoyl-CoA) (r_2260), EC 1.1.1.n12, 4.2.1.119
   H2O + trans-2,cis-9-hexadecadienoyl-CoA => (R)-3-hydroxy-cis-hexadec-9-enoyl-CoA  (system)
   Genes: KQC42621.1
   Note: Included by getModelFromHomology

188. 3-hydroxyacyl-CoA dehydrogenase (3-oxo-cis-hexadec-9-enoyl-CoA) (r_2277), EC 1.1.1.n12, 4.2.1.119
   NAD + (R)-3-hydroxy-cis-hexadec-9-enoyl-CoA => H+ + NADH + 3-oxo-cis-hexadec-9-enoyl-CoA  (system)
   Genes: KQC42621.1
   Note: Included by getModelFromHomology

189. 2-enoyl-CoA hydratase (3-hydroxy-cis-tetradec-7-enoyl-CoA) (r_2261), EC 1.1.1.n12, 4.2.1.119
   H2O + trans-2,cis-7-tetradecadienoyl-CoA => (R)-3-hydroxy-cis-tetradec-7-enoyl-CoA  (system)
   Genes: KQC42621.1
   Note: Included by getModelFromHomology

190. 3-hydroxyacyl-CoA dehydrogenase (3-oxo-cis-tetradec-7-enoyl-CoA) (r_2278), EC 1.1.1.n12, 4.2.1.119
   NAD + (R)-3-hydroxy-cis-tetradec-7-enoyl-CoA => H+ + NADH + 3-oxo-cis-tetradec-7-enoyl-CoA  (system)
   Genes: KQC42621.1
   Note: Included by getModelFromHomology

191. 2-enoyl-CoA hydratase (3-hydroxy-cis-dodec-5-enoyl-CoA) (r_2262), EC 1.1.1.n12, 4.2.1.119
   H2O + trans-2,cis-5-dodecadienoyl-CoA => (R)-3-hydroxy-cis-dodec-5-enoyl-CoA  (system)
   Genes: KQC42621.1
   Note: Included by getModelFromHomology

192. 3-hydroxyacyl-CoA dehydrogenase (3-oxo-cis-dodec-5-enoyl-CoA) (r_2279), EC 1.1.1.n12, 4.2.1.119
   NAD + (R)-3-hydroxy-cis-dodec-5-enoyl-CoA => H+ + NADH + 3-oxo-cis-dodec-5-enoyl-CoA  (system)
   Genes: KQC42621.1
   Note: Included by getModelFromHomology

193. 2-enoyl-CoA hydratase (3-hydroxy-cis-octadec-9-enoyl-CoA) (r_2263), EC 1.1.1.n12, 4.2.1.119
   H2O + trans-2,cis-9-octadecadienoyl-CoA => (R)-3-hydroxy-cis-octadec-9-enoyl-CoA  (system)
   Genes: KQC42621.1
   Note: Included by getModelFromHomology

194. 3-hydroxyacyl-CoA dehydrogenase (3-oxo-cis-octadec-9-enoyl-CoA) (r_2280), EC 1.1.1.n12, 4.2.1.119
   NAD + (R)-3-hydroxy-cis-octadec-9-enoyl-CoA => H+ + NADH + 3-oxo-cis-octadec-9-enoyl-CoA  (system)
   Genes: KQC42621.1
   Note: Included by getModelFromHomology

195. 2-enoyl-CoA hydratase (3-hydroxy-cis-hexadec-7-enoyl-CoA) (r_2264), EC 1.1.1.n12, 4.2.1.119
   H2O + trans-2,cis-7-hexadecadienoyl-CoA => (R)-3-hydroxy-cis-hexadec-7-enoyl-CoA  (system)
   Genes: KQC42621.1
   Note: Included by getModelFromHomology

196. 3-hydroxyacyl-CoA dehydrogenase (3-oxo-cis-hexadec-7-enoyl-CoA) (r_2281), EC 1.1.1.n12, 4.2.1.119
   NAD + (R)-3-hydroxy-cis-hexadec-7-enoyl-CoA => H+ + NADH + 3-oxo-cis-hexadec-7-enoyl-CoA  (system)
   Genes: KQC42621.1
   Note: Included by getModelFromHomology

197. 2-enoyl-CoA hydratase (3-hydroxy-cis-tetradec-5-enoyl-CoA) (r_2265), EC 1.1.1.n12, 4.2.1.119
   H2O + trans-2,cis-5-tetradecadienoyl-CoA => (R)-3-hydroxy-cis-tetradec-5-enoyl-CoA  (system)
   Genes: KQC42621.1
   Note: Included by getModelFromHomology

198. 3-hydroxyacyl-CoA dehydrogenase (3-oxo-cis-tetradec-5-enoyl-CoA) (r_2282), EC 1.1.1.n12, 4.2.1.119
   NAD + (R)-3-hydroxy-cis-tetradec-5-enoyl-CoA => H+ + NADH + 3-oxo-cis-tetradec-5-enoyl-CoA  (system)
   Genes: KQC42621.1
   Note: Included by getModelFromHomology

199. delta(3,5)-delta(2,4)-dienoyl-CoA isomerase (trans-3,cis-5-dodecadienoyl-CoA) (r_2301), EC 5.3.3.-
   trans-3,cis-5-dodecadienoyl-CoA => trans-2,trans-4-dodecadienoyl-CoA  (system)
   Genes: KQC40980.1 or KQC42371.1
   Note: Included by getModelFromHomology

200. delta(3,5)-delta(2,4)-dienoyl-CoA isomerase (trans-3,cis-5-tetradecadienoyl-CoA) (r_2302), EC 5.3.3.-
   trans-3,cis-5-tetradecadienoyl-CoA => trans-2,trans-4-tetradecadienoyl-CoA  (system)
   Genes: KQC40980.1 or KQC42371.1
   Note: Included by getModelFromHomology

201. lysoPI acyltransferase (1-18:0, 2-16:1), ER membrane (r_2462), EC 2.3.-.-
   stearoyl-CoA + sn-2-acyl-1-lysophosphatidylinositol (16:1) <=> coenzyme A + 1-phosphatidyl-1D-myo-inositol (1-18:0, 2-16:1)  (system)
   Genes: KQC44950.1 or KQC45458.1
   Note: Included by getModelFromHomology

202. inositolphosphotransferase (PI (1-18:0, 2-16:1) MIPC-A (C24)) (r_3350), EC 2.-.-.-
   mannosylinositol phosphorylceramide A (C24) + 1-phosphatidyl-1D-myo-inositol (1-18:0, 2-16:1) => inositol phosphomannosylinositol phosphoceramide A (C24) + diglyceride (1-18:0, 2-16:1)  (system)
   Genes: KQC44894.1
   Note: Included by getModelFromHomology

203. inositolphosphotransferase (PI (1-18:0, 2-16:1) MIPC-A (C26)) (r_3358), EC 2.-.-.-
   mannosylinositol phosphorylceramide A (C26) + 1-phosphatidyl-1D-myo-inositol (1-18:0, 2-16:1) => inositol phosphomannosylinositol phosphoceramide A (C26) + diglyceride (1-18:0, 2-16:1)  (system)
   Genes: KQC44894.1
   Note: Included by getModelFromHomology

204. inositolphosphotransferase (PI (1-18:0, 2-16:1) MIPC-B (C24)) (r_3382), EC 2.-.-.-
   mannosylinositol phosphorylceramide B (C24) + 1-phosphatidyl-1D-myo-inositol (1-18:0, 2-16:1) => inositol phosphomannosylinositol phosphoceramide B (C24) + diglyceride (1-18:0, 2-16:1)  (system)
   Genes: KQC44894.1
   Note: Included by getModelFromHomology

205. inositolphosphotransferase (PI (1-18:0, 2-16:1) MIPC-B (C26)) (r_3390), EC 2.-.-.-
   mannosylinositol phosphorylceramide B (C26) + 1-phosphatidyl-1D-myo-inositol (1-18:0, 2-16:1) => inositol phosphomannosylinositol phosphoceramide B (C26) + diglyceride (1-18:0, 2-16:1)  (system)
   Genes: KQC44894.1
   Note: Included by getModelFromHomology

206. IPC synthase (PI (1-18:0, 2-16:1) ceramide-1 (C24)) (r_3430), EC 2.-.-.-
   ceramide-1 (C24) + 1-phosphatidyl-1D-myo-inositol (1-18:0, 2-16:1) => inositol-P-ceramide A (C24) + diglyceride (1-18:0, 2-16:1)  (system)
   Genes: KQC44633.1 and KQC42633.1
   Note: Included by getModelFromHomology

207. MIPC synthase (r_0747), EC 2.-.-.-, 2.4.-.-
   GDP-alpha-D-mannose + inositol-P-ceramide A (C24) => GDP + mannosylinositol phosphorylceramide A (C24)  (system)
   Genes: (KQC45452.1 and KQC40571.1) or KQC45567.1
   Note: Included by getModelFromHomology

208. inositolphosphotransferase (PI (1-16:0, 2-16:1) MIPC-A (C24)) (r_3348), EC 2.-.-.-
   mannosylinositol phosphorylceramide A (C24) + 1-phosphatidyl-1D-myo-inositol (1-16:0, 2-16:1) => inositol phosphomannosylinositol phosphoceramide A (C24) + diglyceride (1-16:0, 2-16:1)  (system)
   Genes: KQC44894.1
   Note: Included by getModelFromHomology

209. inositolphosphotransferase (PI (1-16:1, 2-16:1) MIPC-A (C24)) (r_3349), EC 2.-.-.-
   mannosylinositol phosphorylceramide A (C24) + 1-phosphatidyl-1D-myo-inositol (1-16:1, 2-16:1) => inositol phosphomannosylinositol phosphoceramide A (C24) + diglyceride (1-16:1, 2-16:1)  (system)
   Genes: KQC44894.1
   Note: Included by getModelFromHomology

210. inositolphosphotransferase (PI (1-18:1, 2-16:1) MIPC-A (C24)) (r_3351), EC 2.-.-.-
   mannosylinositol phosphorylceramide A (C24) + 1-phosphatidyl-1D-myo-inositol (1-18:1, 2-16:1) => inositol phosphomannosylinositol phosphoceramide A (C24) + diglyceride (1-18:1, 2-16:1)  (system)
   Genes: KQC44894.1
   Note: Included by getModelFromHomology

211. inositolphosphotransferase (PI (1-16:0, 2-18:1) MIPC-A (C24)) (r_3352), EC 2.-.-.-
   mannosylinositol phosphorylceramide A (C24) + 1-phosphatidyl-1D-myo-inositol (1-16:0, 2-18:1) => inositol phosphomannosylinositol phosphoceramide A (C24) + diglyceride (1-16:0, 2-18:1)  (system)
   Genes: KQC44894.1
   Note: Included by getModelFromHomology

212. inositolphosphotransferase (PI (1-16:1, 2-18:1) MIPC-A (C24)) (r_3353), EC 2.-.-.-
   mannosylinositol phosphorylceramide A (C24) + 1-phosphatidyl-1D-myo-inositol (1-16:1, 2-18:1) => inositol phosphomannosylinositol phosphoceramide A (C24) + diglyceride (1-16:1, 2-18:1)  (system)
   Genes: KQC44894.1
   Note: Included by getModelFromHomology

213. inositolphosphotransferase (PI (1-18:0, 2-18:1) MIPC-A (C24)) (r_3354), EC 2.-.-.-
   mannosylinositol phosphorylceramide A (C24) + 1-phosphatidyl-1D-myo-inositol (1-18:0, 2-18:1) => inositol phosphomannosylinositol phosphoceramide A (C24) + diglyceride (1-18:0, 2-18:1)  (system)
   Genes: KQC44894.1
   Note: Included by getModelFromHomology